AGORA 1.03 Bifidobacterium boum DSM 20432: Terpenoid backbone biosynthesis
Organism: Bifidobacterium boum DSM 20432
14 reactions and 8 genes.

- Glyceraldehyde 3-phosphate + proton + pyruvate -> carbon dioxide + 1-deoxy-D-xylulose 5-phosphate in the cytosol. 1-deoxy-D-xylulose 5-phosphate synthase (EC 2.2.1.7), encoded by g.239935.CDS.1402.
- 1-deoxy-D-xylulose 5-phosphate + proton + Nicotinamide adenine dinucleotide phosphate - reduced <-> 2-C-methyl-D-erythritol 4-phosphate + Nicotinamide adenine dinucleotide phosphate in the cytosol. 1-deoxy-D-xylulose reductoisomerase, reversible, encoded by g.239935.CDS.993.
- 2-C-methyl-D-erythritol 4-phosphate + CTP + proton -> 4-(cytidine 5-diphospho)-2-C-methyl-D-erythritol + Diphosphate in the cytosol. 2-C-methyl-D-erythritol 4-phosphate cytidylyltransferase (EC 2.7.7.60), encoded by g.239935.CDS.1259.
- 4-(cytidine 5-diphospho)-2-C-methyl-D-erythritol + ATP -> 2-phospho-4-(cytidine 5-diphospho)-2-C-methyl-D-erythritol + ADP + proton in the cytosol. 4-(cytidine 5-diphospho)-2-C-methyl-D-erythritol kinase (EC 2.7.1.148), encoded by g.239935.CDS.1127.
- 2-phospho-4-(cytidine 5-diphospho)-2-C-methyl-D-erythritol -> 2-C-methyl-D-erythritol 2,4-cyclodiphosphate + CMP in the cytosol. 2-C-methyl-D-erythritol 2,4-cyclodiphosphate synthase (EC 4.6.1.12), encoded by g.239935.CDS.867.
- 2-C-methyl-D-erythritol 2,4-cyclodiphosphate + Nicotinamide adenine dinucleotide - reduced -> 1-hydroxy-2-methyl-2-(E)-butenyl 4-diphosphate + Water + Nicotinamide adenine dinucleotide in the cytosol. 2C-methyl-D-erythritol 2,4 cyclodiphosphate dehydratase, encoded by g.239935.CDS.277.
- 1-hydroxy-2-methyl-2-(E)-butenyl 4-diphosphate + proton + Nicotinamide adenine dinucleotide - reduced -> Dimethylallyl diphosphate + Water + Nicotinamide adenine dinucleotide in the cytosol. 1-hydroxy-2-methyl-2-(E)-butenyl 4-diphosphate reductase (dmpp) (EC 1.17.1.2), encoded by g.239935.CDS.421.
- 1-hydroxy-2-methyl-2-(E)-butenyl 4-diphosphate + proton + Nicotinamide adenine dinucleotide phosphate - reduced <-> Dimethylallyl diphosphate + Water + Nicotinamide adenine dinucleotide phosphate in the cytosol. 4-hydroxy-3-methylbut-2-enyl diphosphate reductase (NADP), reversible, encoded by g.239935.CDS.421.
- 1-hydroxy-2-methyl-2-(E)-butenyl 4-diphosphate + proton + Nicotinamide adenine dinucleotide - reduced -> Water + Isopentenyl diphosphate + Nicotinamide adenine dinucleotide in the cytosol. 1-hydroxy-2-methyl-2-(E)-butenyl 4-diphosphate reductase (ipdp) (EC 1.17.1.2), encoded by g.239935.CDS.421.
- 2-trans,6-trans,10-trans-geranylgeranyl diphosphate(3-) + Isopentenyl diphosphate -> all-trans-Pentaprenyl diphosphate + Diphosphate in the cytosol. geranylgeranyltranstransferase (EC 2.5.1.81), encoded by g.239935.CDS.489.
- Isopentenyl diphosphate + all-trans-Pentaprenyl diphosphate -> all-trans-Hexaprenyl diphosphate + Diphosphate in the cytosol. trans-pentaprenyltranstransferase (EC 2.5.1.-), encoded by g.239935.CDS.489.
- all-trans-Hexaprenyl diphosphate + Isopentenyl diphosphate -> all-trans-Heptaprenyl diphosphate + Diphosphate in the cytosol. trans-hexaprenyltranstransferase (EC 2.5.1.-), encoded by g.239935.CDS.489.
- all-trans-Heptaprenyl diphosphate + Isopentenyl diphosphate -> all-trans-Octaprenyl diphosphate + Diphosphate in the cytosol. all-trans-Heptaprenyltransferase, encoded by g.239935.CDS.489.
- 1-hydroxy-2-methyl-2-(E)-butenyl 4-diphosphate + proton + Nicotinamide adenine dinucleotide phosphate - reduced -> Water + Isopentenyl diphosphate + Nicotinamide adenine dinucleotide phosphate in the cytosol. isopentenyl-diphosphateNAD(P)+ oxidoreductase, encoded by g.239935.CDS.421.